A KEGG organism pathway
Organism: Xenorhabdus doucetiae (Prokaryotes > Bacteria > Enterobacteria > Xenorhabdus) (part 6 of 8)
Derived from the reference map by orthology, which does not show that the pathway is active here.

Further reactions:
2-Oxo-2,3-dihydrofuran-5-acetate <=> 3-Oxoadipate. 2-Oxo-2,3-dihydrofuran-5-acetate + H2O <=> 3-Oxoadipate (R02991, EC 3.1.1.24). Catalysed by 3-oxoadipate enol-lactonase: XDD1_1056.
sn-Glycerol 3-phosphate <=> 1-Acyl-sn-glycerol 3-phosphate. sn-Glycerol 3-phosphate + Acyl-CoA <=> 1-Acyl-sn-glycerol 3-phosphate + CoA (R00851, EC 2.3.1.15). Catalysed by glycerol-3-phosphate O-acyltransferase: plsB (XDD1_3259).
1-Acyl-sn-glycerol 3-phosphate <=> Phosphatidate. Phosphatidate + CoA <=> 1-Acyl-sn-glycerol 3-phosphate + Acyl-CoA (R02241, EC 2.3.1.51). Catalysed by 1-acyl-sn-glycerol-3-phosphate acyltransferase: plsC (XDD1_3394).
dTDP-4-dehydro-beta-L-rhamnose <=> dTDP-L-rhamnose. dTDP-L-rhamnose + NADP+ <=> dTDP-4-dehydro-beta-L-rhamnose + NADPH + H+ (R02777, EC 1.1.1.133). Catalysed by dTDP-4-dehydrorhamnose reductase: qnlA (XDD1_0163).
2,5-Dioxopentanoate <=> 2-Oxoglutarate. 2,5-Dioxopentanoate + NADP+ + H2O <=> 2-Oxoglutarate + NADPH + H+ (R00264, EC 1.2.1.3). Catalysed by aldehyde dehydrogenase (NAD+): aldA.
(S)-1-Pyrroline-5-carboxylate <=> L-Proline. L-Proline + NAD+ <=> (S)-1-Pyrroline-5-carboxylate + NADH + H+ (R01248, EC 1.5.1.2). Catalysed by pyrroline-5-carboxylate reductase: proC.
3-(Methylthio)propanoate <=> 3-(Methylthio)propanoyl-CoA. ATP + 3-(Methylthio)propanoate + CoA <=> AMP + Diphosphate + 3-(Methylthio)propanoyl-CoA (R10820, EC 6.2.1.44). Catalysed by 3-(methylthio)propionyl---CoA ligase: XDD1_2933.
1,6-Anhydro-N-acetyl-beta-muramate <=> N-Acetylmuramic acid 6-phosphate. ATP + 1,6-Anhydro-N-acetyl-beta-muramate + H2O <=> ADP + N-Acetylmuramic acid 6-phosphate (R12755, EC 2.7.1.170). Catalysed by anhydro-N-acetylmuramic acid kinase: anmK (XDD1_1865).
Prephenate <=> L-Arogenate. Oxaloacetate + L-Arogenate <=> L-Aspartate + Prephenate (R01731, EC 2.6.1.57). Catalysed by aromatic-amino-acid transaminase: tyrB.
L-Ornithine <=> D-Ornithine (R00672, EC 5.1.1.10). Catalysed by amino-acid racemase: XDD1_3534.
L-Arogenate <=> L-Phenylalanine. L-Arogenate <=> L-Phenylalanine + H2O + CO2 (R00691, EC 4.2.1.51). Catalysed by chorismate mutase / prephenate dehydratase: pheA.
UDP-glucuronate <=> UDP-D-galacturonate (R01385, EC 5.1.3.6). Catalysed by UDP-glucuronate 4-epimerase: XDD1_2239.
Hexadecanoic acid <=> Palmitoyl-CoA. ATP + Hexadecanoic acid + CoA <=> AMP + Palmitoyl-CoA + Diphosphate (R01280, EC 6.2.1.3). Catalysed by long-chain-fatty-acid---CoA ligase: fadD (XDD1_2084), XDD1_3031.
Ubiquinone + NADH + H+ => Ubiquinol + NAD+. Ubiquinone + NADH + H+ + 4 H+ <=> Ubiquinol + NAD+ + 4 H+ (R11945, EC 7.1.1.2). Catalysed by NADH-quinone oxidoreductase subunit A: nuoA (XDD1_2595); NADH-quinone oxidoreductase subunit B: nuoB (XDD1_2594); NADH-quinone oxidoreductase subunit E: nuoE (XDD1_2592); NADH-quinone oxidoreductase subunit F: nuoF (XDD1_2591); NADH-quinone oxidoreductase subunit G: nuoG (XDD1_2590); NADH-quinone oxidoreductase subunit H: nuoH (XDD1_2589); NADH-quinone oxidoreductase subunit I: nuoI (XDD1_2588); NADH-quinone oxidoreductase subunit J: nuoJ (XDD1_2587); NADH-quinone oxidoreductase subunit K: nuoK (XDD1_2586); NADH-quinone oxidoreductase subunit L: nuoL (XDD1_2585); NADH-quinone oxidoreductase subunit M: nuoM (XDD1_2584); NADH-quinone oxidoreductase subunit N: nuoN (XDD1_2583); NADH-quinone oxidoreductase subunit C/D: nuoC (XDD1_2593).
D-Ribose 5-phosphate <=> 5-Phospho-alpha-D-ribose 1-diphosphate. ATP + D-Ribose 5-phosphate <=> AMP + 5-Phospho-alpha-D-ribose 1-diphosphate (R01049, EC 2.7.6.1). Catalysed by ribose-phosphate pyrophosphokinase: prs (XDD1_2000).
2-Oxoadipate <=> Glutaryl-CoA. 2-Oxoadipate + CoA + NAD+ <=> Glutaryl-CoA + CO2 + NADH + H+ (R01933, EC 1.2.1.-). Catalysed by dihydrolipoyl dehydrogenase: lpdA; 2-oxoglutarate dehydrogenase E2 component (dihydrolipoamide succinyltransferase): sucB.
Cadaverine <=> N-Hydroxycadaverine. Cadaverine + FADH2 + Oxygen <=> N-Hydroxycadaverine + FAD + H2O (R13598, EC 1.14.13.-). Catalysed by putrescine/cadaverine/1,3-diaminopropane N-hydroxylase: XDD1_1244.
Malonyl-[acyl-carrier protein] + Hexadecanoyl-[acp] <=> 3-Oxostearoyl-[acp]. Hexadecanoyl-[acp] + Malonyl-[acyl-carrier protein] <=> 3-Oxostearoyl-[acp] + Acyl-carrier protein + CO2 (R07762, EC 2.3.1.179, 2.3.1.41). Catalysed by 3-oxoacyl-[acyl-carrier-protein] synthase I: fabB, XDD1_3472; 3-oxoacyl-[acyl-carrier-protein] synthase II: fabF, XDD1_3475.
3-Oxostearoyl-[acp] <=> (3R)-3-Hydroxyoctadecanoyl-[acyl-carrier protein]. 3-Oxostearoyl-[acp] + NADPH + H+ <=> (3R)-3-Hydroxyoctadecanoyl-[acyl-carrier protein] + NADP+ (R07763, EC 1.1.1.100). Catalysed by 3-oxoacyl-[acyl-carrier protein] reductase: fabG, XDD1_2683.
(3R)-3-Hydroxyoctadecanoyl-[acyl-carrier protein] <=> (2E)-Octadecenoyl-[acp]. (3R)-3-Hydroxyoctadecanoyl-[acyl-carrier protein] <=> (2E)-Octadecenoyl-[acp] + H2O (R07764, EC 2.3.1.-, 4.2.1.-). Catalysed by 3-hydroxyacyl-[acyl-carrier-protein] dehydratase: fabZ.
(2E)-Octadecenoyl-[acp] <=> Octadecanoyl-[acyl-carrier protein]. (2E)-Octadecenoyl-[acp] + NADH + H+ <=> Octadecanoyl-[acyl-carrier protein] + NAD+ (R07765, EC 1.3.1.9). Catalysed by enoyl-[acyl-carrier protein] reductase I: fabI.
Retinol <=> Retinal. Retinol + NAD+ <=> Retinal + NADH + H+ (R02124, EC 1.1.1.1). Catalysed by S-(hydroxymethyl)glutathione dehydrogenase / alcohol dehydrogenase: frmA (XDD1_2291).
CoA <=> Acyl-carrier protein. CoA + Apo-[acyl-carrier protein] <=> Adenosine 3',5'-bisphosphate + Acyl-carrier protein (R01625, EC 2.7.8.7). Catalysed by holo-[acyl-carrier protein] synthase: acpS (XDD1_2806); enterobactin synthetase component D / holo-[acyl-carrier protein] synthase: nrgA (XDD1_3143).
Acyl-carrier protein <=> Pantetheine 4'-phosphate. Acyl-carrier protein + H2O <=> Pantetheine 4'-phosphate + Apo-[acyl-carrier protein] (R01623, EC 3.1.4.14). Catalysed by acyl carrier protein phosphodiesterase: acpH (XDD1_0831); [acyl-carrier-protein] phosphodiesterase: XDD1_0764.
Pantetheine 4'-phosphate <=> Dephospho-CoA. Dephospho-CoA + H2O <=> Pantetheine 4'-phosphate + AMP (R03036, EC 3.6.1.9). Catalysed by nucleoside triphosphate diphosphatase: mazG (XDD1_3127).
Acetoacetyl-CoA <=> (S)-3-Hydroxybutanoyl-CoA. (S)-3-Hydroxybutanoyl-CoA + NADP+ <=> Acetoacetyl-CoA + NADPH + H+ (R01976, EC 1.1.1.157). Catalysed by 3-hydroxybutyryl-CoA dehydrogenase: xcnB, hbd, paaH.
(S)-3-Hydroxybutanoyl-CoA <=> (R)-3-Hydroxybutanoyl-CoA (R03276, EC 5.1.2.3). Catalysed by 3-hydroxyacyl-CoA dehydrogenase / enoyl-CoA hydratase / 3-hydroxybutyryl-CoA epimerase: fadJ; 3-hydroxyacyl-CoA dehydrogenase / enoyl-CoA hydratase / 3-hydroxybutyryl-CoA epimerase / enoyl-CoA isomerase: fadB.
3-Oxopropanoate <=> beta-Alanine. L-Alanine + 3-Oxopropanoate <=> Pyruvate + beta-Alanine (R00907, EC 2.6.1.18). Catalysed by beta-alanine--pyruvate transaminase: XDD1_2154.
3-Oxopropanoate <=> beta-Alanine. beta-Alanine + 2-Oxoglutarate <=> 3-Oxopropanoate + L-Glutamate (R00908, EC 2.6.1.19). Catalysed by 4-aminobutyrate aminotransferase: puuE.
Propanoyl-CoA <=> Propanoyl phosphate. Propanoyl-CoA + Orthophosphate <=> Propanoyl phosphate + CoA (R00921, EC 2.3.1.8). Catalysed by phosphate acetyltransferase: pta.
Propanoyl-CoA <=> 2-Methylacetoacetyl-CoA. Propanoyl-CoA + Acetyl-CoA <=> CoA + 2-Methylacetoacetyl-CoA (R00927, EC 2.3.1.16). Catalysed by acetyl-CoA acyltransferase: fadI, fadA.
Fumarate <=> L-Aspartate. L-Aspartate <=> Fumarate + Ammonia (R00490, EC 4.3.1.1). Catalysed by aspartate ammonia-lyase: aspA (XDD1_0644).
L-Glutamate <=> L-Glutamine. L-Glutamine + H2O <=> L-Glutamate + Ammonia (R00256, EC 3.5.1.2, 6.3.5.5). Catalysed by glutaminase: glsA (XDD1_1138); carbamoyl-phosphate synthase large subunit: carB; carbamoyl-phosphate synthase small subunit: carA.
L-Glutamate <=> D-Glutamate (R00260, EC 5.1.1.3). Catalysed by glutamate racemase: murI (XDD1_0264).
2-Oxoglutarate <=> L-Glutamate. 2 L-Glutamate + NADP+ <=> L-Glutamine + 2-Oxoglutarate + NADPH + H+ (R00114, EC 1.4.1.13). Catalysed by glutamate synthase (NADPH) large chain: gltB; glutamate synthase (NADPH) small chain: gltD.
L-Glutamate <=> (S)-1-Pyrroline-5-carboxylate. (S)-1-Pyrroline-5-carboxylate + NAD+ + 2 H2O <=> L-Glutamate + NADH + H+ (R00707, EC 1.2.1.88). Catalysed by RHH-type transcriptional regulator, proline utilization regulon repressor / proline dehydrogenase / delta 1-pyrroline-5-carboxylate dehydrogenase: putA.
Glyoxylate <=> Glycolate. Glycolate + NADP+ <=> Glyoxylate + NADPH + H+ (R00465, EC 1.1.1.79). Catalysed by glyoxylate/hydroxypyruvate reductase: ghrA.
(4R)-4-Hydroxy-2-oxoglutarate <=> L-erythro-4-Hydroxyglutamate. L-erythro-4-Hydroxyglutamate + 2-Oxoglutarate <=> (4R)-4-Hydroxy-2-oxoglutarate + L-Glutamate (R05052, EC 2.6.1.1). Catalysed by aspartate aminotransferase: aspC.
L-erythro-4-Hydroxyglutamate <=> L-1-Pyrroline-3-hydroxy-5-carboxylate. L-1-Pyrroline-3-hydroxy-5-carboxylate + NAD+ + 2 H2O <=> L-erythro-4-Hydroxyglutamate + NADH + H+ (R04444, EC 1.2.1.88). Catalysed by RHH-type transcriptional regulator, proline utilization regulon repressor / proline dehydrogenase / delta 1-pyrroline-5-carboxylate dehydrogenase: putA.
L-erythro-4-Hydroxyglutamate <=> L-1-Pyrroline-3-hydroxy-5-carboxylate. L-1-Pyrroline-3-hydroxy-5-carboxylate + NADP+ + 2 H2O <=> L-erythro-4-Hydroxyglutamate + NADPH + H+ (R04445, EC 1.2.1.88). Catalysed by RHH-type transcriptional regulator, proline utilization regulon repressor / proline dehydrogenase / delta 1-pyrroline-5-carboxylate dehydrogenase: putA.
L-erythro-4-Hydroxyglutamate <=> L-4-Hydroxyglutamate semialdehyde. L-erythro-4-Hydroxyglutamate + NADH + H+ <=> L-4-Hydroxyglutamate semialdehyde + NAD+ + H2O (R05051, EC 1.2.1.88). Catalysed by RHH-type transcriptional regulator, proline utilization regulon repressor / proline dehydrogenase / delta 1-pyrroline-5-carboxylate dehydrogenase: putA.
Pyridoxine <=> Pyridoxine phosphate. ATP + Pyridoxine <=> ADP + Pyridoxine phosphate (R01909, EC 2.7.1.35). Catalysed by pyridoxine kinase: pdxY (XDD1_1868).
Pyridoxine <=> Pyridoxine phosphate. Pyridoxine + Orthophosphate <=> Pyridoxine phosphate + H2O (R01911, EC 3.1.3.74). Catalysed by sugar-phosphatase / pyridoxal phosphatase: XDD1_0383.
Glycine <=> L-2-Amino-3-oxobutanoic acid. Acetyl-CoA + Glycine <=> CoA + L-2-Amino-3-oxobutanoic acid (R00371, EC 2.3.1.29). Catalysed by glycine C-acetyltransferase: kbl (XDD1_0147).
L-Threonine <=> L-2-Amino-3-oxobutanoic acid. L-Threonine + NAD+ <=> L-2-Amino-3-oxobutanoic acid + NADH + H+ (R01465, EC 1.1.1.103). Catalysed by threonine 3-dehydrogenase: tdh (XDD1_0148).
alpha-Aminopropiononitrile <=> Alanine. alpha-Aminopropiononitrile + 2 H2O <=> Alanine + Ammonia (R03542, EC 3.5.5.1). Catalysed by nitrilase: XDD1_0585.
gamma-Amino-gamma-cyanobutanoate <=> Glutamate. gamma-Amino-gamma-cyanobutanoate + 2 H2O <=> Glutamate + Ammonia (R01887, EC 3.5.5.1). Catalysed by nitrilase: XDD1_0585.
L-Aspartate <=> D-Aspartate (R00491, EC 5.1.1.13). Catalysed by aspartate racemase: XDD1_0710.
Pyruvate <=> (S)-Lactate. (S)-Lactate + 2 Ferricytochrome c <=> Pyruvate + 2 Ferrocytochrome c + 2 H+ (R00196, EC 1.1.2.3). Catalysed by L-lactate dehydrogenase (cytochrome): lldD (XDD1_1709).
Acetate <=> Acetyl adenylate. ATP + Acetate <=> Diphosphate + Acetyl adenylate (R00316, EC 6.2.1.1). Catalysed by acetyl-CoA synthetase: acs.
Acetyl adenylate <=> Acetyl-CoA. Acetyl adenylate + CoA <=> AMP + Acetyl-CoA (R00236, EC 6.2.1.1). Catalysed by acetyl-CoA synthetase: acs.
Acetaldehyde <=> Acetate. Acetaldehyde + NAD+ + H2O <=> Acetate + NADH + H+ (R00710, EC 1.2.1.3). Catalysed by aldehyde dehydrogenase (NAD+): aldA.
Acetyl phosphate <=> Acetate. Acetyl phosphate + H2O <=> Acetate + Orthophosphate (R00317, EC 3.6.1.7). Catalysed by acylphosphatase: acyP (XDD1_1638).
Pyruvate <=> Acetyl-CoA. Pyruvate + CoA + NAD+ <=> Acetyl-CoA + CO2 + NADH + H+ (R00209, EC 1.2.1.104). Catalysed by pyruvate dehydrogenase E1 component: aceE (XDD1_2996); dihydrolipoyl dehydrogenase: lpdA; pyruvate dehydrogenase E2 component (dihydrolipoyllysine-residue acetyltransferase): aceF (XDD1_2995).
Pyruvate <=> Acetyl-CoA. Acetyl-CoA + Formate <=> CoA + Pyruvate (R00212, EC 2.3.1.54). Catalysed by formate C-acetyltransferase: pflB (XDD1_1566).
Pyruvate <=> (R)-Lactate. (R)-Lactate + NAD+ <=> Pyruvate + NADH + H+ (R00704, EC 1.1.1.28). Catalysed by D-lactate dehydrogenase (quinone): dld (XDD1_2515); D-lactate dehydrogenase: ldhA (XDD1_2096).
Pyruvate <=> L-Cysteine. L-Cysteine + H2O <=> Hydrogen sulfide + Pyruvate + Ammonia (R00782, EC 4.4.1.1, 4.4.1.13, 4.4.1.28). Catalysed by cystathionine gamma-lyase: XDD1_0530, metC; cysteine-S-conjugate beta-lyase: metC; cysteine-S-conjugate beta-lyase: XDD1_0847; L-cysteine desulfidase: XDD1_0885.
L-Cystine <=> Thiocysteine. L-Cystine + H2O <=> Pyruvate + Ammonia + Thiocysteine (R02408, EC 4.4.1.1, 4.4.1.13). Catalysed by cystathionine gamma-lyase: XDD1_0530, metC; cysteine-S-conjugate beta-lyase: metC; cysteine-S-conjugate beta-lyase: XDD1_0847.
L-Cysteate <=> 3-Sulfopyruvate. L-Cysteate + 2-Oxoglutarate <=> 3-Sulfopyruvate + L-Glutamate (R02433, EC 2.6.1.1). Catalysed by aspartate aminotransferase: aspC.
D-Alanine <=> D-Alanyl-D-alanine. ATP + 2 D-Alanine <=> ADP + Orthophosphate + D-Alanyl-D-alanine (R01150, EC 6.3.2.4). Catalysed by D-alanine-D-alanine ligase: ddl (XDD1_3016).
Pyruvate <=> Mercaptopyruvate. Mercaptopyruvate + Thioredoxin <=> Hydrogen sulfide + Pyruvate + Thioredoxin disulfide (R03105, EC 2.8.1.2). Catalysed by thiosulfate/3-mercaptopyruvate sulfurtransferase: sseA (XDD1_1420).
L-Cysteine <=> D-Cysteine (R00903, EC 5.1.1.10). Catalysed by amino-acid racemase: XDD1_3534.
D-Cysteine <=> Pyruvate. D-Cysteine + H2O <=> Hydrogen sulfide + Ammonia + Pyruvate (R01874, EC 4.4.1.15). Catalysed by D-cysteine desulfhydrase: dcyD (XDD1_0532).
3-Sulfinylpyruvate <=> 3-Sulfino-L-alanine. 3-Sulfino-L-alanine + 2-Oxoglutarate <=> 3-Sulfinylpyruvate + L-Glutamate (R02619, EC 2.6.1.1). Catalysed by aspartate aminotransferase: aspC.
L-Cysteine + [Enzyme]-cysteine <=> [Enzyme]-S-sulfanylcysteine. [Enzyme]-cysteine + L-Cysteine <=> [Enzyme]-S-sulfanylcysteine + L-Alanine (R07460, EC 2.8.1.7). Catalysed by cysteine desulfurase: iscS (XDD1_2787).
3-Sulfino-L-alanine <=> Hypotaurine. 3-Sulfino-L-alanine <=> Hypotaurine + CO2 (R02466, EC 4.1.1.15). Catalysed by glutamate decarboxylase: XDD1_2284, XDD1_2289.
Taurine <=> L-Cysteate. L-Cysteate <=> Taurine + CO2 (R01682, EC 4.1.1.15). Catalysed by glutamate decarboxylase: XDD1_2284, XDD1_2289.
Pyruvate <=> (R)-Lactate. (R)-Lactate + Quinone <=> Pyruvate + Hydroquinone (R11591, EC 1.1.5.12). Catalysed by D-lactate dehydrogenase (quinone): dld.
Mercaptopyruvate <=> L-Cysteine. L-Cysteine + 2-Oxoglutarate <=> Mercaptopyruvate + Glutamate (R00896, EC 2.6.1.1). Catalysed by aspartate aminotransferase: aspC.
Phosphoenolpyruvate <=> Pyruvate. Nucleoside triphosphate + Pyruvate <=> NDP + Phosphoenolpyruvate (R02320, EC 2.7.1.40). Catalysed by pyruvate kinase: pykF, pykA.
2-Oxoglutarate <=> Succinyl-CoA. 2-Oxoglutarate + CoA + NAD+ <=> Succinyl-CoA + CO2 + NADH + H+ (R08549, EC 1.2.1.105). Catalysed by 2-oxoglutarate dehydrogenase E1 component: sucA; dihydrolipoyl dehydrogenase: lpdA; 2-oxoglutarate dehydrogenase E2 component (dihydrolipoamide succinyltransferase): sucB.
D-Glutamate <=> D-Glutamine. D-Glutamine + H2O <=> D-Glutamate + Ammonia (R01579, EC 3.5.1.2). Catalysed by glutaminase: glsA.
L-Glutamine <=> D-Glutamine (R00579, EC 5.1.1.10). Catalysed by amino-acid racemase: XDD1_3534.
Succinate semialdehyde <=> 2,4-Dihydroxyhept-2-enedioate. Succinate semialdehyde + Pyruvate <=> 2,4-Dihydroxyhept-2-enedioate (R01647, EC 4.1.2.52). Catalysed by 4-hydroxy-2-oxoheptanedioate aldolase: hpaI (XDD1_1019).
2-Methylprop-2-enoyl-CoA <=> (S)-3-Hydroxyisobutyryl-CoA. 2-Methylprop-2-enoyl-CoA + H2O <=> (S)-3-Hydroxyisobutyryl-CoA (R04224, EC 4.2.1.17). Catalysed by enoyl-CoA hydratase: paaF; 3-hydroxyacyl-CoA dehydrogenase / enoyl-CoA hydratase / 3-hydroxybutyryl-CoA epimerase: fadJ; 3-hydroxyacyl-CoA dehydrogenase / enoyl-CoA hydratase / 3-hydroxybutyryl-CoA epimerase / enoyl-CoA isomerase: fadB.
(S)-Methylmalonate semialdehyde <=> Propanoyl-CoA. (S)-Methylmalonate semialdehyde + CoA + NAD+ <=> Propanoyl-CoA + CO2 + NADH + H+ (R00935, EC 1.2.1.27). Catalysed by malonate-semialdehyde dehydrogenase (acetylating) / methylmalonate-semialdehyde dehydrogenase: iolA.
(S)-Methylmalonate semialdehyde <=> Methylmalonate. (S)-Methylmalonate semialdehyde + NAD+ + H2O <=> Methylmalonate + NADH + H+ (R03869, EC 1.2.1.3). Catalysed by aldehyde dehydrogenase (NAD+): aldA.
(S)-Methylmalonate semialdehyde <=> L-3-Aminoisobutanoate. L-Alanine + (S)-Methylmalonate semialdehyde <=> Pyruvate + L-3-Aminoisobutanoate (R04187, EC 2.6.1.18). Catalysed by beta-alanine--pyruvate transaminase: XDD1_2154.
(9Z,12Z,15Z)-Octadecatrienoic acid <=> Phosphatidylcholine. Phosphatidylcholine + H2O <=> 1-Acyl-sn-glycero-3-phosphocholine + (9Z,12Z,15Z)-Octadecatrienoic acid (R07859, EC 3.1.1.4). Catalysed by phospholipase A1/A2: pldA (XDD1_0380).
(9Z,12Z,15Z)-Octadecatrienoic acid <=> Phosphatidylcholine. Phosphatidylcholine + H2O <=> 2-Acyl-sn-glycero-3-phosphocholine + (9Z,12Z,15Z)-Octadecatrienoic acid (R07860, EC 3.1.1.32). Catalysed by phospholipase A1/A2: pldA.
D-Phenylalanine <=> Phenylpyruvate. D-Phenylalanine + H2O + Quinone <=> Phenylpyruvate + Ammonia + Hydroquinone (R01374, EC 1.4.5.1). Catalysed by D-amino-acid dehydrogenase: dadA (XDD1_2257).
Phenylacetic acid <=> Phenylacetaldehyde. Phenylacetaldehyde + NAD+ + H2O <=> Phenylacetic acid + NADH + H+ (R02536, EC 1.2.1.39). Catalysed by phenylacetaldehyde dehydrogenase: feaB (XDD1_0657).
2,5-Dihydroxybenzoate <=> Maleylpyruvate. 2,5-Dihydroxybenzoate + Oxygen <=> Maleylpyruvate (R02656, EC 1.13.11.4). Catalysed by gentisate 1,2-dioxygenase: XDD1_0583.
L-Phenylalanine <=> N-Acetyl-L-phenylalanine. Acetyl-CoA + L-Phenylalanine <=> CoA + N-Acetyl-L-phenylalanine (R00693, EC 2.3.1.53). Catalysed by L-phenylalanine/L-methionine N-acetyltransferase: yhhY (XDD1_1664).
4-Hydroxyphenylacetaldehyde <=> 4-Hydroxyphenylacetate. 4-Hydroxyphenylacetaldehyde + NAD+ + H2O <=> 4-Hydroxyphenylacetate + NADH + H+ (R02695, EC 1.2.1.39). Catalysed by phenylacetaldehyde dehydrogenase: feaB.
4-Hydroxyphenylacetate <=> 3,4-Dihydroxyphenylacetate. 4-Hydroxyphenylacetate + Oxygen + NADH + H+ <=> 3,4-Dihydroxyphenylacetate + NAD+ + H2O (R02698, EC 1.14.14.9). Catalysed by 4-hydroxyphenylacetate 3-monooxygenase: XDD1_0415, hpaB (XDD1_1013); flavin reductase (NADH): hpaC.
Itaconate <=> Itaconyl-CoA. ATP + Itaconate + CoA <=> ADP + Orthophosphate + Itaconyl-CoA (R02404, EC 6.2.1.5). Catalysed by succinyl-CoA synthetase alpha subunit: sucD; succinyl-CoA synthetase beta subunit: sucC.
2-Deoxy-5-keto-D-gluconic acid 6-phosphate <=> 2-Deoxy-5-keto-D-gluconic acid. 2-Deoxy-5-keto-D-gluconic acid + ATP <=> 2-Deoxy-5-keto-D-gluconic acid 6-phosphate + ADP (R05661, EC 2.7.1.92). Catalysed by 5-dehydro-2-deoxygluconokinase: XDD1_1041.
GTP <=> GMP. GTP + H2O <=> GMP + Diphosphate (R00426, EC 3.6.1.9). Catalysed by nucleoside triphosphate diphosphatase: mazG.
GTP <=> Guanosine 3'-diphosphate 5'-triphosphate. ATP + GTP <=> AMP + Guanosine 3'-diphosphate 5'-triphosphate (R00429, EC 2.7.6.5). Catalysed by GTP pyrophosphokinase: relA (XDD1_3126); GTP diphosphokinase / guanosine-3',5'-bis(diphosphate) 3'-diphosphatase: spoT (XDD1_3805).
Guanosine 3'-diphosphate 5'-triphosphate <=> Guanosine 3',5'-bis(diphosphate). Guanosine 3'-diphosphate 5'-triphosphate + H2O <=> Guanosine 3',5'-bis(diphosphate) + Orthophosphate (R03409, EC 3.6.1.11, 3.6.1.40). Catalysed by exopolyphosphatase / guanosine-5'-triphosphate,3'-diphosphate pyrophosphatase: gppA (XDD1_0341), ppx (XDD1_2432).
Guanosine 3',5'-bis(diphosphate) <=> GDP. Guanosine 3',5'-bis(diphosphate) + H2O <=> GDP + Diphosphate (R00336, EC 3.1.7.2). Catalysed by GTP diphosphokinase / guanosine-3',5'-bis(diphosphate) 3'-diphosphatase: spoT.
GDP <=> GTP. GTP + Pyruvate <=> GDP + Phosphoenolpyruvate (R00430, EC 2.7.1.40). Catalysed by pyruvate kinase: pykF, pykA.
GTP <=> 3',5'-Cyclic GMP. GTP <=> 3',5'-Cyclic GMP + Diphosphate (R00434, EC 4.6.1.1). Catalysed by adenylate cyclase, class 1: cya (XDD1_0365).
GMP <=> Guanosine. ATP + Guanosine <=> ADP + GMP (R01228, EC 2.7.1.73). Catalysed by inosine kinase: gsk (XDD1_0914).
Guanine <=> GMP. GMP + Diphosphate <=> Guanine + 5-Phospho-alpha-D-ribose 1-diphosphate (R01229, EC 2.4.2.22, 2.4.2.8). Catalysed by hypoxanthine phosphoribosyltransferase: hpt (XDD1_3098); xanthine phosphoribosyltransferase: gpt (XDD1_1189).
Xanthine <=> Xanthosine 5'-phosphate. Xanthosine 5'-phosphate + Diphosphate <=> Xanthine + 5-Phospho-alpha-D-ribose 1-diphosphate (R02142, EC 2.4.2.22, 2.4.2.8). Catalysed by hypoxanthine phosphoribosyltransferase: hpt; xanthine phosphoribosyltransferase: gpt.
Xanthosine 5'-phosphate <=> Xanthosine. Xanthosine 5'-phosphate + H2O <=> Xanthosine + Orthophosphate (R02719, EC 3.1.3.5). Catalysed by 5'/3'-nucleotidase: surE; 5'-nucleotidase / UDP-sugar diphosphatase: ushA.
Xanthosine <=> Xanthine. Xanthosine + Orthophosphate <=> Xanthine + alpha-D-Ribose 1-phosphate (R02297, EC 2.4.2.1). Catalysed by purine-nucleoside phosphorylase: deoD.
dGTP <=> dGMP. dGTP + H2O <=> dGMP + Diphosphate (R01855, EC 3.6.1.-). Catalysed by XTP/dITP diphosphohydrolase: XDD1_1151.
dGTP <=> Deoxyguanosine. dGTP + H2O <=> Deoxyguanosine + Triphosphate (R01856, EC 3.1.5.1). Catalysed by dGTPase: dgt (XDD1_3123).
Deoxyguanosine <=> dGMP. dGMP + H2O <=> Deoxyguanosine + Orthophosphate (R01968, EC 3.1.3.5, 3.1.3.89). Catalysed by 5'/3'-nucleotidase: surE; 5'-deoxynucleotidase: XDD1_2599; 5'-nucleotidase / UDP-sugar diphosphatase: ushA.
Deoxyguanosine <=> Guanine. Deoxyguanosine + Orthophosphate <=> Guanine + 2-Deoxy-D-ribose 1-phosphate (R01969, EC 2.4.2.1). Catalysed by purine-nucleoside phosphorylase: deoD.
GTP <=> dGTP. GTP + Formate <=> dGTP + CO2 + H2O (R11633, EC 1.1.98.6). Catalysed by ribonucleoside-triphosphate reductase (formate): nrdD (XDD1_0499).
Dihydrofolate <=> Folate. Dihydrofolate + NAD+ <=> Folate + NADH + H+ (R02235, EC 1.5.1.3). Catalysed by dihydrofolate reductase: folA.
Folate <=> Tetrahydrofolate. Tetrahydrofolate + 2 NAD+ <=> Folate + 2 NADH + 2 H+ (R00937, EC 1.5.1.3). Catalysed by dihydrofolate reductase: folA.
Tetrahydrofolate <=> 10-Formyltetrahydrofolate. 10-Formyltetrahydrofolate + H2O <=> Formate + Tetrahydrofolate (R00944, EC 3.5.1.10). Catalysed by formyltetrahydrofolate deformylase: purU (XDD1_2243).
Folinic acid <=> 5,10-Methenyltetrahydrofolate. ATP + Folinic acid + H+ <=> ADP + Orthophosphate + 5,10-Methenyltetrahydrofolate (R02301, EC 6.3.3.2). Catalysed by 5-formyltetrahydrofolate cyclo-ligase: XDD1_2981.
Tetrahydrofolate <=> 10-Formyltetrahydrofolate. L-Methionyl-tRNA + 10-Formyltetrahydrofolate <=> Tetrahydrofolate + N-Formylmethionyl-tRNA (R03940, EC 2.1.2.9). Catalysed by methionyl-tRNA formyltransferase: fmt (XDD1_0311).
Tetrahydrofolate <=> 5,10-Methenyltetrahydrofolate. 5'-Phosphoribosylglycinamide + 5,10-Methenyltetrahydrofolate + H2O <=> 5'-Phosphoribosyl-N-formylglycinamide + Tetrahydrofolate (R04326, EC 2.1.2.2). Catalysed by phosphoribosylglycinamide formyltransferase 1: purN.
Folate <=> Tetrahydrofolate. Tetrahydrofolate + 2 NADP+ <=> Folate + 2 NADPH + 2 H+ (R00940, EC 1.5.1.3). Catalysed by dihydrofolate reductase: folA.
Dihydrofolate <=> Folate. Dihydrofolate + NADP+ <=> Folate + NADPH + H+ (R02236, EC 1.5.1.3). Catalysed by dihydrofolate reductase: folA.
L-Methionine <=> Methanethiol. O-Acetyl-L-homoserine + Methanethiol <=> L-Methionine + Acetate (R00651, EC 2.5.1.49). Catalysed by O-acetylhomoserine (thiol)-lyase: metY (XDD1_0554).
Thiosulfate <=> Sulfite. Thiosulfate + Cyanide ion <=> Sulfite + Thiocyanate (R01931, EC 2.8.1.1). Catalysed by thiosulfate/3-mercaptopyruvate sulfurtransferase: sseA; thiosulfate sulfurtransferase: glpE (XDD1_3893).
P1,P4-Bis(5'-adenosyl)tetraphosphate <=> ADP. P1,P4-Bis(5'-adenosyl)tetraphosphate + H2O <=> 2 ADP (R00125, EC 3.6.1.41). Catalysed by bis(5'-nucleosyl)-tetraphosphatase (symmetrical): apaH (XDD1_3391).
Adenosine <=> Adenine. Adenosine + Orthophosphate <=> Adenine + alpha-D-Ribose 1-phosphate (R01561, EC 2.4.2.1). Catalysed by purine-nucleoside phosphorylase: deoD; purine-nucleoside/S-methyl-5'-thioadenosine phosphorylase / adenosine deaminase: XDD1_1222.
AMP <=> Adenine. AMP + Diphosphate <=> Adenine + 5-Phospho-alpha-D-ribose 1-diphosphate (R00190, EC 2.4.2.7). Catalysed by adenine phosphoribosyltransferase: apt (XDD1_0903).
ATP <=> AMP. ATP + H2O <=> AMP + Diphosphate (R00087, EC 3.6.1.9). Catalysed by nucleoside triphosphate diphosphatase: mazG.
ATP <=> 3',5'-Cyclic AMP. ATP <=> 3',5'-Cyclic AMP + Diphosphate (R00089, EC 4.6.1.1). Catalysed by adenylate cyclase, class 1: cya.
3',5'-Cyclic AMP <=> AMP. 3',5'-Cyclic AMP + H2O <=> AMP (R00191, EC 3.1.4.53). Catalysed by 3',5'-cyclic-AMP phosphodiesterase: XDD1_0503, icc (XDD1_3399).
dATP <=> dADP. dATP + Pyruvate <=> dADP + Phosphoenolpyruvate (R01138, EC 2.7.1.40). Catalysed by pyruvate kinase: pykF, pykA.
dADP <=> dAMP. ATP + dAMP <=> ADP + dADP (R01547, EC 2.7.4.3). Catalysed by adenylate kinase: adk.
dAMP <=> Deoxyadenosine. dAMP + H2O <=> Deoxyadenosine + Orthophosphate (R02088, EC 3.1.3.5, 3.1.3.89). Catalysed by 5'/3'-nucleotidase: surE; 5'-deoxynucleotidase: XDD1_2599; 5'-nucleotidase / UDP-sugar diphosphatase: ushA.
Deoxyadenosine <=> Deoxyinosine. Deoxyadenosine + H2O <=> Deoxyinosine + Ammonia (R02556, EC 3.5.4.4). Catalysed by adenosine deaminase: add, XDD1_3899.
Deoxyadenosine <=> Adenine. Deoxyadenosine + Orthophosphate <=> Adenine + 2-Deoxy-D-ribose 1-phosphate (R02557, EC 2.4.2.1). Catalysed by purine-nucleoside phosphorylase: deoD.
ATP <=> dATP. ATP + Formate <=> dATP + CO2 + H2O (R11634, EC 1.1.98.6). Catalysed by ribonucleoside-triphosphate reductase (formate): nrdD.
Dimethyl sulfone <=> Methanesulfonic acid. Dimethyl sulfone + 2 Reduced FMN + 2 Oxygen <=> Methanesulfonic acid + Formaldehyde + 2 FMN + 2 H2O (R10203, EC 1.14.14.35). Catalysed by dimethylsulfone monooxygenase: XDD1_2290.
L-Methionine <=> L-Methionine S-oxide. L-Methionine + Thioredoxin disulfide + H2O <=> L-Methionine S-oxide + Thioredoxin (R02025, EC 1.8.4.14). Catalysed by L-methionine (R)-S-oxide reductase: yebR (XDD1_1746).
1-(5'-Phosphoribosyl)-5-amino-4-imidazolecarboxamide <=> 5-Amino-4-imidazolecarboxyamide. 1-(5'-Phosphoribosyl)-5-amino-4-imidazolecarboxamide + Diphosphate <=> 5-Amino-4-imidazolecarboxyamide + 5-Phospho-alpha-D-ribose 1-diphosphate (R04378, EC 2.4.2.7). Catalysed by adenine phosphoribosyltransferase: apt.
IMP <=> Inosine. ATP + Inosine <=> ADP + IMP (R01131, EC 2.7.1.73). Catalysed by inosine kinase: gsk.
Inosine <=> Hypoxanthine. Inosine + H2O <=> Hypoxanthine + D-Ribose (R01770, EC 3.2.2.2). Catalysed by inosine/uridine nucleosidase: IUNH (XDD1_0654).
Hypoxanthine <=> Deoxyinosine. Deoxyinosine + Orthophosphate <=> Hypoxanthine + 2-Deoxy-D-ribose 1-phosphate (R02748, EC 2.4.2.1). Catalysed by purine-nucleoside phosphorylase: deoD.
IMP <=> Hypoxanthine. IMP + Diphosphate <=> Hypoxanthine + 5-Phospho-alpha-D-ribose 1-diphosphate (R01132, EC 2.4.2.8). Catalysed by hypoxanthine phosphoribosyltransferase: hpt.
Dimethylallyl diphosphate <=> tRNA containing 6-isopentenyladenosine. Dimethylallyl diphosphate + tRNA adenine <=> Diphosphate + tRNA containing 6-isopentenyladenosine (R01122, EC 2.5.1.75). Catalysed by tRNA dimethylallyltransferase: miaA (XDD1_0419).
3-Methyl-2-oxobutanoic acid <=> L-Valine. L-Valine + Pyruvate <=> 3-Methyl-2-oxobutanoic acid + L-Alanine (R01215, EC 2.6.1.66). Catalysed by valine--pyruvate aminotransferase: avtA (XDD1_3797); alanine-synthesizing transaminase: yfbQ.
2-Oxobutanoate <=> Propanoyl-CoA. 2-Oxobutanoate + CoA <=> Propanoyl-CoA + Formate (R06987, EC 2.3.1.54). Catalysed by formate C-acetyltransferase: pflB.
D-Fructose <=> D-Fructose 6-phosphate. ATP + D-Fructose <=> ADP + D-Fructose 6-phosphate (R00760, EC 2.7.1.4). Catalysed by fructokinase: mak (XDD1_0813).
D-Fructose 1-phosphate <=> Glycerone phosphate. D-Fructose 1-phosphate <=> Glycerone phosphate + D-Glyceraldehyde (R02568, EC 4.1.2.13). Catalysed by fructose-bisphosphate aldolase, class II: fba; fructose-bisphosphate aldolase, class I: fbaB.
D-Fructose 1-phosphate <=> D-Fructose 1,6-bisphosphate. ATP + D-Fructose 1-phosphate <=> ADP + D-Fructose 1,6-bisphosphate (R13203, EC 2.7.1.56). Catalysed by 1-phosphofructokinase: fruK (XDD1_2526).
D-Mannose <=> D-Mannose 6-phosphate. Protein N(pi)-phospho-L-histidine + D-Mannose <=> Protein histidine + D-Mannose 6-phosphate (R02630, EC 2.7.1.191). Catalysed by mannose PTS system EIIAB component: manX (XDD1_1731); mannose PTS system EIIC component: manY (XDD1_1730); mannose PTS system EIID component: manZ (XDD1_1729).

Name of this pathway: Metabolic pathways - Xenorhabdus doucetiae
KEGG pathway xdo01100
